Model Exported from COBRA Toolbox (qLSLab/integrate): Sterol Metabolism
Organism: an organism or community that the file does not name
3 reactions and 4 genes.
The model file names no subsystems; reactions are grouped by the subsystem or pathway that their identifiers have in BiGG, VMH, KEGG or MetaCyc, so a group may be only a fragment of its pathway.

1. Lanosterol synthase, EC 5.4.99.7
   S Squalene 2 3 epoxide → Lanosterol  (cytoplasm)
   Genes: HGNC:6708

2. C 3 sterol dehydrogenase  4 methylzymosterol, EC 5.3.3.1
   NADc + 4-Methylzymosterol-intermediate-1 → NADHc + CO2c + Hc + 3 keto 4 methylzymosterol  (cytoplasm)
   Genes: HGNC:13398

3. C 14 sterol reductase
   Hc + NADPHc + 4,4-dimethylcholesta-8-14-24-trienol → NADPc + 4,4-dimethylzymosterol  (cytoplasm)
   Genes: HGNC:6518 or HGNC:11863